Terpenoid backbone biosynthesis in Streptococcus anginosus
Subsystem of 1328.20 (emmamglass/ProbioticsAndWomensHealth), a genome-scale metabolic model of Streptococcus anginosus. It holds 11 reactions and 10 genes.
The model file names no subsystems; reactions are grouped by the subsystem or pathway that their identifiers have in BiGG, VMH, KEGG or MetaCyc, so a group may be only a fragment of its pathway.
The model names genes by KEGG entries, such as sang:SAIN_0168. These are probably homologs, not this organism's own genes.

1. Hydroxymethylglutaryl-Coa Reductase (rxn37685_c), EC 1.1.1.88
   Mevalonic acid + 2 NAD + CoA <=> HMG-CoA + 2 NADH + 2 H+  (cytosol)
   Genes: sang:SAIN_0168

2. Atp:(R)-5-Phosphomevalonate Phosphotransferase (rxn20592_c), EC 2.7.4.2
   5-phosphomevalonate + ATP + H+ <=> ADP + 5-diphosphomevalonate  (cytosol)
   Genes: sang:SAIN_0166

3. Atp:(R)-5-Diphosphomevalonate Carboxy-Lyase (Adding Atp; Isopentenyl-Diphosphate-Forming) (rxn00829_c), EC 4.1.1.33
   5-diphosphomevalonate + ATP => Isopentenyldiphosphate + ADP + Phosphate + CO2  (cytosol)
   Genes: sang:SAIN_0165

4. Isopentenylpyrophosphate Isomerase (rxn19936_c), EC 5.3.3.2
   Isopentenyldiphosphate <=> DMAPP  (cytosol)
   Genes: lgc:A9176_01770 or sang:SAIN_0167

5. (2E,6E)-farnesyl diphosphate synthetase (rxn38135_c), EC 2.5.1.1
   Isopentenyldiphosphate + DMAPP => PPi + H+ + Geranyldiphosphate  (cytosol)
   Genes: sang:SAIN_1304

6. (2E,6E)-farnesyl diphosphate synthase (rxn38104_c), EC 2.5.1.10
   Geranyldiphosphate + Isopentenyldiphosphate => Farnesyldiphosphate + PPi + H+  (cytosol)
   Genes: sang:SAIN_1304

7. Trans,Trans-Farnesyl-Diphosphate:Isopentenyl-Diphosphate Farnesyltranstransferase (rxn38099_c), EC 2.5.1.29
   Isopentenyldiphosphate + Farnesyldiphosphate => Geranylgeranyl diphosphate + PPi + H+  (cytosol)
   Genes: sang:SAIN_1304

8. Di-Trans,Poly-Cis-Decaprenyl-Diphosphate:Isopentenyl-Diphosphate (rxn32376_c), EC 2.5.1.31
   trans,trans,cis-Geranylgeranyl diphosphate + 7 Isopentenyldiphosphate => 7 PPi + 7 H+ + Bactoprenyl diphosphate  (cytosol)
   Genes: sang:SAIN_0207

9. Protein-S Isoprenylcysteine O-Methyltransferase (rxn33099_c), EC 2.1.1.100
   Protein C-terminal S-farnesyl-L-cysteine + S-Adenosyl-L-methionine <=> Protein C-terminal S-farnesyl-L-cysteine methyl ester + S-Adenosyl-homocysteine  (cytosol)
   Genes: xtn:FD63_00170

10. (E)-4-hydroxy-3-methylbut-2-en-1-yl diphosphate reductase (rxn26481_c), EC 1.17.1.2
   1-Hydroxy-2-methyl-2-butenyl 4-diphosphate + NADH + H+ => H2O + NAD + DMAPP  (cytosol)
   Genes: piv:NCTC13079_00754 or sth:STH1670

11. (E)-4-hydroxy-3-methylbut-2-en-1-yl diphosphate reductase (rxn19956_c), EC 1.17.1.2
   NADPH + H+ + 1-Hydroxy-2-methyl-2-butenyl 4-diphosphate => H2O + NADP + Isopentenyldiphosphate  (cytosol)
   Genes: piv:NCTC13079_00754 or sth:STH1670

Genes: sang:SAIN_0168, sang:SAIN_0165, sang:SAIN_0166, lgc:A9176_01770, sang:SAIN_0167, sang:SAIN_0207, sang:SAIN_1304, xtn:FD63_00170, piv:NCTC13079_00754, sth:STH1670